Nucleotide sugar metabolism in Pseudomonas aeruginosa MRW44 1
Subsystem of AGORA2 Pseudomonas aeruginosa MRW44 1, a genome-scale metabolic model of Pseudomonas aeruginosa MRW44 1, version 2.01. It holds 4 reactions and 7 genes.
Reactions are grouped by the subsystem they have in other AGORA2 strains.

reaction | equation | compartment | EC | gene rule | PMID
AGPGT: GTP:alpha-D-glucose-1-phosphate guanylyltransferase | D-Glucose 1-phosphate + GTP + H+ -> GDP-glucose + Diphosphate | cytoplasm | - | WP_003106922.1 or A542_RS0104630 | -
DDOGE: CDP-3,6-dideoxy-D-glucose 2-epimerase | CDP-3,6-dideoxy-D-glucose <-> CDP-3,6-dideoxy-D-mannose | cytoplasm | - | WP_003113418.1 | -
G1PTT: Glucose-1-Phosphate Thymidylyltransferase | dTTP + D-Glucose 1-phosphate + H+ -> dTDP-glucose(2-) + Diphosphate | cytoplasm | 2.7.7.24 | WP_003105518.1 or A542_RS0101890 | -
TDPGDH: DTDPglucose 4, 6-Dehydratase | dTDP-glucose(2-) -> dTDP-4-dehydro-6-deoxy-alpha-D-glucose(2-) + H2O | cytoplasm | 4.2.1.46 | WP_003096179.1 or A542_RS0101880 | -

Genes: WP_003106922.1, A542_RS0104630, WP_003113418.1, WP_003105518.1, A542_RS0101890, WP_003096179.1, A542_RS0101880